iJV803_M_album_BG8_GEM (juanvillada/iJV803): genome-scale metabolic model of an organism or community that the file does not name
File iJV803_M_album_BG8_GEM.xml in the GitHub repository juanvillada/iJV803.

The model has 1349 reactions, 1367 metabolites and 803 genes. Metabolites by compartment: cytosol 1298, extracellular space 69.
The model file names no subsystems; reactions are grouped by the subsystem or pathway that their identifiers have in BiGG, VMH, KEGG or MetaCyc, so a group may be only a fragment of its pathway.

Subsystems (reactions, genes):
- Reactions with no subsystem: 417, 304
- Transport: 86, 91
- Exchange and demand reactions: 71, 0
- Purine metabolism: 53, 55
- Fatty acid biosynthesis: 36, 22
- Pyrimidine metabolism: 34, 32
- Arginine and proline metabolism: 30, 30
- Porphyrin and chlorophyll metabolism: 28, 22
- Cysteine and methionine metabolism: 25, 25
- Glycine, serine and threonine metabolism: 22, 30
- Glycolysis / Gluconeogenesis: 20, 24
- Phenylalanine, tyrosine and tryptophan biosynthesis: 19, 20
- Lipopolysaccharide biosynthesis: 18, 14
- Pentose phosphate pathway: 18, 26
- Alanine, aspartate and glutamate metabolism: 16, 19
- Histidine metabolism: 14, 17
- Nicotinate and nicotinamide metabolism: 14, 12
- Folate biosynthesis: 13, 18
- Fatty acid elongation: 13, 2
- Citrate cycle (TCA cycle): 13, 18
- Terpenoid backbone biosynthesis: 13, 10
- Ubiquinone and other terpenoid-quinone biosynthesis: 13, 14
- Methane metabolism: 12, 17
- Pantothenate and CoA biosynthesis: 11, 10
- Glycerophospholipid metabolism: 10, 8
- Biosynthesis of unsaturated fatty acids: 10, 1
- One carbon pool by folate: 10, 11
- Pyruvate metabolism: 10, 14
- Valine, leucine and isoleucine biosynthesis: 10, 6
- Glyoxylate and dicarboxylate metabolism: 10, 14
- Propanoate metabolism: 9, 5
- Riboflavin metabolism: 9, 9
- Starch and sucrose metabolism: 9, 8
- Amino sugar and nucleotide sugar metabolism: 9, 15
- Naphthalene degradation: 9, 6
- Nitrogen metabolism: 8, 15
- Lysine biosynthesis: 8, 5
- Peptidoglycan biosynthesis: 7, 5
- Vitamin B6 metabolism: 7, 5
- Lysine degradation: 7, 7
- Glutathione metabolism: 6, 11
- Streptomycin biosynthesis: 6, 8
- Primary bile acid biosynthesis: 6, 4
- Thiamine metabolism: 6, 7
- Inositol phosphate metabolism: 6, 6
- Anthocyanin biosynthesis: 6, 3
- Valine, leucine and isoleucine degradation: 6, 3
- beta-Alanine metabolism: 5, 5
- Pentose and glucuronate interconversions: 4, 6
- Phenylpropanoid biosynthesis: 4, 1
- Geraniol degradation: 4, 2
- D-Glutamine and D-glutamate metabolism: 4, 6
- Carbon fixation in photosynthetic organisms: 4, 5
- Tryptophan metabolism: 3, 5
- Limonene and pinene degradation: 3, 2
- Carotenoid biosynthesis: 3, 1
- alpha-Linolenic acid metabolism: 3, 1
- Atrazine degradation: 3, 3
- Fatty Acid Degradation: 3, 5
- Steroid biosynthesis: 3, 2
- D-Alanine metabolism: 3, 2
- Chloroalkane and chloroalkene degradation: 3, 6
- Drug metabolism - cytochrome P450: 3, 3
- Fructose and mannose metabolism: 3, 3
- Biotin metabolism: 3, 3
- Sulfur metabolism: 3, 4
- Glycerolipid metabolism: 3, 5
- Flavone and flavonol biosynthesis: 2, 2
- glycerol-3-phosphate to cytochrome bo oxidase electron transfer: 2, 1
- Lipid A-core biosynthesis (E. coli K-12): 2, 4
- Phosphonate and phosphinate metabolism: 2, 2
- Taurine and hypotaurine metabolism: 2, 3
- Carbon fixation pathways in prokaryotes: 2, 5
- Cyanoamino acid metabolism: 2, 2
- Arachidonic acid metabolism: 2, 1
- Ether lipid metabolism: 2, 1
- superpathway of chorismate metabolism: 2, 2
- Polycyclic aromatic hydrocarbon degradation: 2, 1
- Galactose metabolism: 2, 5
- Butanoate metabolism: 2, 10
- Phenylalanine metabolism: 2, 3
- adenosylcobalamin biosynthesis II (aerobic): 2, 1
- aerobic respiration I (cytochrome c): 2, 5
- Benzoate degradation: 2, 2
- Zeatin biosynthesis: 2, 1
- long-chain fatty acid activation: 2, 9
- Tyrosine metabolism: 2, 4
- Aminobenzoate degradation: 2, 8
- superpathway of purines degradation in plants: 1, 2
- superpathway of (Kdo)2-lipid A biosynthesis: 1, 1
- (aminomethyl)phosphonate degradation: 1, 1
- anaerobic aromatic compound degradation (Thauera aromatica): 1, 1
- Ascorbate and aldarate metabolism: 1, 2
- pyruvate fermentation to opines: 1, 1
- fructan biosynthesis: 1, 1
- citrate lyase activation: 1, 1
- Butirosin and neomycin biosynthesis: 1, 1
- superpathway of phospholipid biosynthesis I (bacteria): 1, 2
- Clavulanic acid biosynthesis: 1, 1
- succinoglycan biosynthesis: 1, 1
- Indole alkaloid biosynthesis: 1, 1
- superoxide radicals degradation: 1, 2
- rubber biosynthesis: 1, 1
- sophoraflavanone G biosynthesis: 1, 1
- glycerol degradation V: 1, 2
- formaldehyde oxidation II (glutathione-dependent): 1, 1
- heterolactic fermentation: 1, 2
- superpathway of phospholipid biosynthesis II (plants): 1, 1
- ATP biosynthesis: 1, 9
- Caprolactam degradation: 1, 1
- Toluene degradation: 1, 1
- ophiobolin F biosynthesis: 1, 1
- enterobacterial common antigen biosynthesis: 1, 1
- Metabolism of xenobiotics by cytochrome P450: 1, 3
- Glycosphingolipid biosynthesis - ganglio series: 1, 1
- Retinol metabolism: 1, 3
- C5-Branched dibasic acid metabolism: 1, 1
- L-lysine biosynthesis V: 1, 1
- Sesquiterpenoid and triterpenoid biosynthesis: 1, 3
- superpathway of cytosolic glycolysis (plants), pyruvate dehydrogenase and TCA cycle: 1, 3
- Drug metabolism - other enzymes: 1, 1
- Biosynthesis of siderophore group nonribosomal peptides: 1, 1
- trehalose biosynthesis I: 1, 1
- superpathway of histidine, purine, and pyrimidine biosynthesis: 1, 1
- Polyketide sugar unit biosynthesis: 1, 1
- L-cysteine degradation III: 1, 1
- superpathway of purine nucleotides de novo biosynthesis II: 1, 1
- pentose phosphate pathway (oxidative branch) I: 1, 5
- 2'-deoxymugineic acid phytosiderophore biosynthesis: 1, 1
- L-leucine degradation I: 1, 0
- L-lysine biosynthesis I: 1, 0
- Exchange/demand reaction: 1, 0
- pyrroloquinoline quinone biosynthesis: 1, 1
- ammonia oxidation I (aerobic): 1, 1
- Oxidative Phosphorylation: 1, 0

Biomass reaction Experimental updated Low Fatty Acids content - High GAM: 59.81 ATP-c + 0.45473 Glycine-c + 0.00022 GSH-c + 59.81 H2O-e + 0.2992 L-Aspartate-c + 0.00022 Adenosyl-L-methionine-c + 0.09139 L-Methionine-c + 0.0001 Acetyl-CoA-c + 0.19828 L-Serine-c + 0.00022 CoA-c + 0.001 AMP-c + 0.286 L-Glutamate-c + 0.035128 L-Cysteine-c + 0.002 NADH-c + 0.002 NAD-c + 0.13503 dCTP-c + 0.0030965 TPP-c + 0.001 Citrate-c + 0.0030965 ACP-c + DNA-replication-c + 0.0030965 Ubiquinone-8-c + 0.00022 Ubiquinol-8-c + 0.1462 GTP-c + 0.004 Sulfate-e + 0.005 Phosphoenolpyruvate-c + 0.015 Pyruvate-c + 0.001 Fumarate-c + 0.047 CTP-c + 0.0030965 10-Formyltetrahydrofolate-c + 0.001 NADPH-c + 0.001 NADP-c + 0.00022 FAD-c + 0.001 D-Ribulose5-phosphate-c + 0.0030965 Putrescine-c + 0.0030965 5-Methyltetrahydrofolate-c + 0.003 Glyceraldehyde3-phosphate-c + 0.23527 L-Phenylalanine-c + 0.008 Maltose-c + 0.042 D-Glucose-c + 0.3471 L-Alanine-c + 0.0030965 Menaquinone-8-c + 0.00022 FMNH2-c + 0.00022 FMN-c + 0.001 Glycerate-c + 0.009 3-Phosphoglycerate-c + 0.0030965 2-Demethylmenaquinone-8-c + 0.122 phosphatidylethanolamine-dioctadecanoyl-c + 0.0030965 Cl-c + 0.01 Cu2-c + 0.0030965 Tetrahydrofolate-c + 0.17298 L-Arginine-c + 0.36859 L-Leucine-c + 0.001 D-fructose-1-6-bisphosphate-c + 0.003 D-fructose-6-phosphate-c + 0.02169 TTP-c + 0.15 L-Glutamine-c + 0.16889 L-Proline-c + 0.00287 Palmitate-c + 0.002 Succinate-c + 0.0059 Fe2-c + 0.036 D-Ribose-c + 0.01 Sucrose-c + 0.1029 L-Tyrosine-c + 0.00035 ocdca-c + 0.004 L-Malate-c + 0.0030965 Riboflavin-c + 3e-06 2-Keto-3-deoxy-6-phosphogluconate-c + 0.00042 Myristic-acid-c + 0.21497 L-Isoleucine-e + 0.0030965 Zn2-c + 0.13229 L-Lysine-c + 0.24424 L-Threonine-c + 0.17404 UTP-c + 0.092158 L-Histidine-c + RNA-transcription-c + 0.117 Glycogen-c + 0.0014 phosphatidylserine-didodecanoyl-c + 0.00022 Heme-c + Protein-biosynthesis-c + 0.0031 Phosphatidylglycerol-dioctadecanoyl-c + 0.010648 Diisoheptadecanoylphosphatidylglycerol-c + 0.00015 6-Phospho-D-gluconate-c + 0.072 L-Tryptophan-c + 0.02935 dGTP-c + 0.07 Mg-c + 0.001 Co2-e + 0.010648 Dianteisoheptadecanoylphosphatidylglycerol-c + 0.002 D-glucose-6-phosphate-c + 0.0030965 K-c + 0.0030965 Calomide-c + 0.0059 fe3-c + 0.26144 L-Valine-e + 0.0122 Dianteisoheptadecanoylphosphatidylethanolamine-c + 0.0030965 Spermidine-c + 0.0030965 Siroheme-c + 0.025011 Bactoprenyl-diphosphate-c + 0.053 Peptidoglycan-polymer-n-subunits-c + 0.119 L-Asparagine-c + 0.010648 Diisoheptadecanoylphosphatidylethanolamine-c + 0.0221 dATP-c + 0.010648 Isoheptadecanoylcardiolipin-B-subtilis-c + 0.0030965 Mn2-e + 0.0030965 Pyridoxal-phosphate-c + 0.01 Ca2-e + 0.010648 Stearoylcardiolipin-B-subtilis-c + 0.010648 Anteisoheptadecanoylcardiolipin-B-subtilis-c + 0.025011 core-oligosaccharide-lipid-A-c + 0.02057 Palmitoleic-acid => 0.4846 PPi-e + 59.81 H-e + 59.81 ADP-c + 59.81 Phosphate-e + 0.053 Peptidoglycan-polymer-n-1-subunits-c + 0.0030965 apo-ACP-c + 0.0030965 Cobinamide-c + 0.0030965 Dimethylbenzimidazole-c + Biomass-c